A KEGG organism pathway
Organism: Endozoicomonas sp. SCSIO W0465 (Prokaryotes > Bacteria > other Gammaproteobacteria > Endozoicomonas) (part 4 of 7)
Derived from the reference map by orthology, which does not show that the pathway is active here.

[Reaction sequence 55 (genes listed for only part of it)]
(2) Malonyl-[acp] methyl ester <=> 3-Ketoglutaryl-[acp] methyl ester. Malonyl-[acp] methyl ester + Malonyl-[acyl-carrier protein] <=> 3-Ketoglutaryl-[acp] methyl ester + CO2 + Acyl-carrier protein (R10115, EC 2.3.1.179, 2.3.1.41). Catalysed by 3-oxoacyl-[acyl-carrier-protein] synthase I: fabB; 3-oxoacyl-[acyl-carrier-protein] synthase II: fabF.
(3) 3-Ketoglutaryl-[acp] methyl ester <=> 3-Hydroxyglutaryl-[acp] methyl ester. 3-Ketoglutaryl-[acp] methyl ester + NADPH + H+ <=> 3-Hydroxyglutaryl-[acp] methyl ester + NADP+ (R10116, EC 1.1.1.100). Catalysed by 3-oxoacyl-[acyl-carrier protein] reductase: MJO57_04935, fabG, MJO57_26510.
(4) 3-Hydroxyglutaryl-[acp] methyl ester <=> Enoylglutaryl-[acp] methyl ester. 3-Hydroxyglutaryl-[acp] methyl ester <=> Enoylglutaryl-[acp] methyl ester + H2O (R10117, EC 4.2.1.59). Catalysed by 3-hydroxyacyl-[acyl-carrier-protein] dehydratase: fabZ.
(5) Enoylglutaryl-[acp] methyl ester <=> Glutaryl-[acp] methyl ester. Reaction R10118. No gene is listed for this step.
(6) Glutaryl-[acp] methyl ester <=> 3-Ketopimeloyl-[acp] methyl ester. Glutaryl-[acp] methyl ester + Malonyl-[acyl-carrier protein] <=> 3-Ketopimeloyl-[acp] methyl ester + CO2 + Acyl-carrier protein (R10119, EC 2.3.1.179, 2.3.1.41). Catalysed by 3-oxoacyl-[acyl-carrier-protein] synthase I: fabB; 3-oxoacyl-[acyl-carrier-protein] synthase II: fabF.
(7) 3-Ketopimeloyl-[acp] methyl ester <=> 3-Hydroxypimeloyl-[acp] methyl ester. 3-Ketopimeloyl-[acp] methyl ester + NADPH + H+ <=> 3-Hydroxypimeloyl-[acp] methyl ester + NADP+ (R10120, EC 1.1.1.100). Catalysed by 3-oxoacyl-[acyl-carrier protein] reductase: MJO57_04935, fabG, MJO57_26510.
(8) 3-Hydroxypimeloyl-[acp] methyl ester <=> Enoylpimeloyl-[acp] methyl ester. 3-Hydroxypimeloyl-[acp] methyl ester <=> Enoylpimeloyl-[acp] methyl ester + H2O (R10121, EC 4.2.1.59). Catalysed by 3-hydroxyacyl-[acyl-carrier-protein] dehydratase: fabZ.
(9) Enoylpimeloyl-[acp] methyl ester <=> Pimeloyl-[acyl-carrier protein] methyl ester. Reaction R10122. No gene is listed for this step.
(10) Pimeloyl-[acyl-carrier protein] methyl ester <=> Pimeloyl-[acyl-carrier protein]. Pimeloyl-[acyl-carrier protein] methyl ester + H2O <=> Pimeloyl-[acyl-carrier protein] + Methanol (R09725, EC 3.1.1.85). Catalysed by pimeloyl-[acyl-carrier protein] methyl ester esterase: MJO57_01685.

[Reaction sequence 56 (genes listed for only part of it)]
(1) D-Glyceraldehyde 3-phosphate + Pyruvate <=> 1-Deoxy-D-xylulose 5-phosphate. Reaction R05636. No gene is listed for this step.
(2) 1-Deoxy-D-xylulose 5-phosphate <=> 2-C-Methyl-D-erythritol 4-phosphate. 2-C-Methyl-D-erythritol 4-phosphate + NADP+ <=> 1-Deoxy-D-xylulose 5-phosphate + NADPH + H+ (R05688, EC 1.1.1.267). Catalysed by 1-deoxy-D-xylulose-5-phosphate reductoisomerase: ispC (MJO57_17825).
(3) 2-C-Methyl-D-erythritol 4-phosphate <=> 4-(Cytidine 5'-diphospho)-2-C-methyl-D-erythritol. 2-C-Methyl-D-erythritol 4-phosphate + CTP <=> 4-(Cytidine 5'-diphospho)-2-C-methyl-D-erythritol + Diphosphate (R05633, EC 2.7.7.60). Catalysed by 2-C-methyl-D-erythritol 4-phosphate cytidylyltransferase: ispD (MJO57_17560).
(4) 4-(Cytidine 5'-diphospho)-2-C-methyl-D-erythritol <=> 2-Phospho-4-(cytidine 5'-diphospho)-2-C-methyl-D-erythritol. 4-(Cytidine 5'-diphospho)-2-C-methyl-D-erythritol + ATP <=> 2-Phospho-4-(cytidine 5'-diphospho)-2-C-methyl-D-erythritol + ADP (R05634, EC 2.7.1.148). Catalysed by 4-diphosphocytidyl-2-C-methyl-D-erythritol kinase: ispE (MJO57_24030).
(5) 2-Phospho-4-(cytidine 5'-diphospho)-2-C-methyl-D-erythritol <=> 2-C-Methyl-D-erythritol 2,4-cyclodiphosphate. 2-Phospho-4-(cytidine 5'-diphospho)-2-C-methyl-D-erythritol <=> 2-C-Methyl-D-erythritol 2,4-cyclodiphosphate + CMP (R05637, EC 4.6.1.12). Catalysed by 2-C-methyl-D-erythritol 2,4-cyclodiphosphate synthase: ispF (MJO57_17555).
(6) 2-C-Methyl-D-erythritol 2,4-cyclodiphosphate <=> 1-Hydroxy-2-methyl-2-butenyl 4-diphosphate. 2-C-Methyl-D-erythritol 2,4-cyclodiphosphate + 2 Reduced ferredoxin <=> 1-Hydroxy-2-methyl-2-butenyl 4-diphosphate + H2O + 2 Oxidized ferredoxin (R08689, EC 1.17.7.1). Catalysed by (E)-4-hydroxy-3-methylbut-2-enyl-diphosphate synthase: ispG (MJO57_28490). Alternatively: 1-Hydroxy-2-methyl-2-butenyl 4-diphosphate + H2O + Oxidized flavodoxin <=> 2-C-Methyl-D-erythritol 2,4-cyclodiphosphate + Reduced flavodoxin (R10859, EC 1.17.7.3). Catalysed by (E)-4-hydroxy-3-methylbut-2-enyl-diphosphate synthase: ispG.
(7) 1-Hydroxy-2-methyl-2-butenyl 4-diphosphate <=> Isopentenyl diphosphate. 1-Hydroxy-2-methyl-2-butenyl 4-diphosphate + 2 Reduced ferredoxin + 2 H+ <=> Isopentenyl diphosphate + 2 Oxidized ferredoxin + H2O (R05884, EC 1.17.7.4). Catalysed by 4-hydroxy-3-methylbut-2-en-1-yl diphosphate reductase: ispH (MJO57_04630).
(8) Isopentenyl diphosphate <=> Dimethylallyl diphosphate. Reaction R01123. No gene is listed for this step.

[Reaction sequence 57 (genes listed for only part of it)]
(1) Sulfur-carrier protein <=> Adenylyl-[sulfur-carrier protein]. Reaction R07459. No gene is listed for this step.
(2) Adenylyl-[sulfur-carrier protein] <=> Thiocarboxy-[sulfur-carrier protein]. [Enzyme]-S-sulfanylcysteine + Adenylyl-[sulfur-carrier protein] + Reduced acceptor <=> AMP + Thiocarboxy-[sulfur-carrier protein] + [Enzyme]-cysteine + Acceptor (R07461, EC 2.8.1.4). Catalysed by tRNA uracil 4-sulfurtransferase: thiI (MJO57_02165).
(3) New starting compound: Glycine <=> Iminoglycine. Glycine + Oxygen <=> Iminoglycine + Hydrogen peroxide (R07463, EC 1.4.3.19). Catalysed by glycine oxidase: MJO57_03965.
(4) 1-Deoxy-D-xylulose 5-phosphate + Iminoglycine + Thiocarboxy-[sulfur-carrier protein] <=> 2-[(2R,5Z)-2-Carboxy-4-methylthiazol-5(2H)-ylidene]ethyl phosphate. 1-Deoxy-D-xylulose 5-phosphate + Iminoglycine + Thiocarboxy-[sulfur-carrier protein] <=> 2-[(2R,5Z)-2-Carboxy-4-methylthiazol-5(2H)-ylidene]ethyl phosphate + Sulfur-carrier protein + 2 H2O (R10247, EC 2.8.1.10). Catalysed by thiazole synthase: MJO57_03955.
(5) 2-[(2R,5Z)-2-Carboxy-4-methylthiazol-5(2H)-ylidene]ethyl phosphate <=> 2-(2-Carboxy-4-methylthiazol-5-yl)ethyl phosphate. Reaction R09977. No gene is listed for this step.
(6) New starting compound: Aminoimidazole ribotide <=> 4-Amino-2-methyl-5-(phosphooxymethyl)pyrimidine. Aminoimidazole ribotide + S-Adenosyl-L-methionine <=> 4-Amino-2-methyl-5-(phosphooxymethyl)pyrimidine + 5'-Deoxyadenosine + L-Methionine + Formate + CO (R03472, EC 4.1.99.17). Catalysed by phosphomethylpyrimidine synthase: thiC (MJO57_03970).
(7) 4-Amino-2-methyl-5-(phosphooxymethyl)pyrimidine <=> 4-Amino-5-hydroxymethyl-2-methylpyrimidine diphosphate. ATP + 4-Amino-2-methyl-5-(phosphooxymethyl)pyrimidine <=> ADP + 4-Amino-5-hydroxymethyl-2-methylpyrimidine diphosphate (R04509, EC 2.7.4.7). Catalysed by hydroxymethylpyrimidine/phosphomethylpyrimidine kinase: thiD (MJO57_02865).
(8) 4-Amino-5-hydroxymethyl-2-methylpyrimidine diphosphate + 2-(2-Carboxy-4-methylthiazol-5-yl)ethyl phosphate <=> Thiamin monophosphate. 4-Amino-5-hydroxymethyl-2-methylpyrimidine diphosphate + 2-(2-Carboxy-4-methylthiazol-5-yl)ethyl phosphate <=> Thiamin monophosphate + Diphosphate + CO2 (R10712, EC 2.5.1.3). Catalysed by thiamine-phosphate pyrophosphorylase: thiE (MJO57_09390).
(9) Thiamin monophosphate <=> Thiamin diphosphate. ATP + Thiamin monophosphate <=> ADP + Thiamin diphosphate (R00617, EC 2.7.4.16). Catalysed by thiamine-monophosphate kinase: thiL (MJO57_05040).

[Reaction sequence 58 (genes listed for only part of it)]
(1) GTP <=> Formamidopyrimidine nucleoside triphosphate. Reaction R00428 (folE), as in step 1 of reaction sequence 49.
(2) Formamidopyrimidine nucleoside triphosphate <=> 2,5-Diaminopyrimidine nucleoside triphosphate. Reaction R05046 (folE), as in step 2 of reaction sequence 49.
(3) 2,5-Diaminopyrimidine nucleoside triphosphate <=> 2,5-Diamino-6-(5'-triphosphoryl-3',4'-trihydroxy-2'-oxopentyl)-amino-4-oxopyrimidine. Reaction R05048 (folE), as in step 3 of reaction sequence 49.
(4) 2,5-Diamino-6-(5'-triphosphoryl-3',4'-trihydroxy-2'-oxopentyl)-amino-4-oxopyrimidine <=> 7,8-Dihydroneopterin 3'-triphosphate. Reaction R04639 (folE), as in step 4 of reaction sequence 49.
(5) 7,8-Dihydroneopterin 3'-triphosphate <=> 6-Carboxy-5,6,7,8-tetrahydropterin. Reaction R09959. No gene is listed for this step.
(6) 6-Carboxy-5,6,7,8-tetrahydropterin <=> 7-Carboxy-7-carbaguanine. 6-Carboxy-5,6,7,8-tetrahydropterin <=> 7-Carboxy-7-carbaguanine + Ammonia (R10002, EC 4.3.99.3). Catalysed by 7-carboxy-7-deazaguanine synthase: queE (MJO57_20325).
(7) 7-Carboxy-7-carbaguanine <=> 7-Cyano-7-carbaguanine. 2 ATP + Ammonia + 7-Carboxy-7-carbaguanine <=> 2 AMP + 2 Diphosphate + 7-Cyano-7-carbaguanine (R09978, EC 6.3.4.20). Catalysed by 7-cyano-7-deazaguanine synthase: queC (MJO57_20320).
(8) 7-Cyano-7-carbaguanine <=> 7-Aminomethyl-7-carbaguanine. 7-Aminomethyl-7-carbaguanine + 2 NADP+ <=> 7-Cyano-7-carbaguanine + 2 NADPH + 2 H+ (R07605, EC 1.7.1.13). Catalysed by 7-cyano-7-deazaguanine reductase: queF (MJO57_26865).

[Reaction sequence 59 (genes listed for only part of it)]
(1) L-Glutamate <=> N-Acetyl-L-glutamate. Acetyl-CoA + L-Glutamate <=> CoA + N-Acetyl-L-glutamate (R00259, EC 2.3.1.1). Catalysed by glutamate N-acetyltransferase / amino-acid N-acetyltransferase: argJ (MJO57_22460); amino-acid N-acetyltransferase: argA (MJO57_02145).
(2) N-Acetyl-L-glutamate <=> N-Acetyl-L-glutamate 5-phosphate. ATP + N-Acetyl-L-glutamate <=> ADP + N-Acetyl-L-glutamate 5-phosphate (R02649, EC 2.7.2.8). Catalysed by acetylglutamate kinase: argB (MJO57_01200).
(3) N-Acetyl-L-glutamate 5-phosphate <=> N-Acetyl-L-glutamate 5-semialdehyde. N-Acetyl-L-glutamate 5-semialdehyde + Orthophosphate + NADP+ <=> N-Acetyl-L-glutamate 5-phosphate + NADPH + H+ (R03443, EC 1.2.1.38). Catalysed by N-acetyl-gamma-glutamyl-phosphate reductase: argC (MJO57_04855).
(4) N-Acetyl-L-glutamate 5-semialdehyde <=> N-Acetylornithine. Reaction R02283. No gene is listed for this step.
(5) N-Acetylornithine + Carbamoyl phosphate <=> N-Acetyl-L-citrulline. Reaction R07245. No gene is listed for this step.
(6) N-Acetyl-L-citrulline <=> L-Citrulline. N-Acetyl-L-citrulline + H2O <=> Acetate + L-Citrulline (R09107, EC 3.5.1.16). Catalysed by acetylornithine deacetylase: argE (MJO57_02140).
(7) L-Citrulline + L-Aspartate <=> N-(L-Arginino)succinate. Reaction R01954 (MJO57_22395), as in step 2 of reaction sequence 43.
(8) N-(L-Arginino)succinate <=> L-Arginine + Fumarate. Reaction R01086 (argH), as in step 3 of reaction sequence 43.

[Reaction sequence 60 (genes listed for only part of it)]
(1) L-Glutamate <=> N-Acetyl-L-glutamate. Reaction R00259 (argJ, argA), as in step 1 of reaction sequence 59.
(2) N-Acetyl-L-glutamate <=> N-Acetyl-L-glutamate 5-phosphate. Reaction R02649 (argB), as in step 2 of reaction sequence 59.
(3) N-Acetyl-L-glutamate 5-phosphate <=> N-Acetyl-L-glutamate 5-semialdehyde. Reaction R03443 (argC), as in step 3 of reaction sequence 59.
(4) N-Acetyl-L-glutamate 5-semialdehyde <=> N-Acetylornithine. Reaction R02283. No gene is listed for this step.
(5) N-Acetylornithine <=> L-Ornithine. N-Acetylornithine + H2O <=> Acetate + L-Ornithine (R00669, EC 3.5.1.16). Catalysed by acetylornithine deacetylase: argE. Alternatively: N-Acetylornithine + L-Glutamate <=> L-Ornithine + N-Acetyl-L-glutamate (R02282, EC 2.3.1.35). Catalysed by glutamate N-acetyltransferase / amino-acid N-acetyltransferase: argJ.

[Reaction sequence 61 (genes listed for only part of it)]
(1) Glycine <=> L-Serine. 5,10-Methylenetetrahydrofolate + Glycine + H2O <=> Tetrahydrofolate + L-Serine (R00945, EC 2.1.2.1). Catalysed by glycine hydroxymethyltransferase: MJO57_09710.
(2) L-Serine <=> Hydroxypyruvate. L-Serine + Glyoxylate <=> Hydroxypyruvate + Glycine (R00588, EC 2.6.1.45). Catalysed by alanine-glyoxylate transaminase / serine-glyoxylate transaminase / serine-pyruvate transaminase: MJO57_21155.
(3) Hydroxypyruvate <=> D-Glycerate. Reaction R01388. No gene is listed for this step.
(4) D-Glycerate <=> 2-Phospho-D-glycerate. Reaction R08572. No gene is listed for this step.
(5) 2-Phospho-D-glycerate <=> Phosphoenolpyruvate. Reaction R00658 (eno), as in step 9 of reaction sequence 6.
(6) Phosphoenolpyruvate <=> Oxaloacetate. Reaction R00345 (ppc), as in step 3 of reaction sequence 52.
(7) Oxaloacetate <=> (S)-Malate. Reaction R00342 (MJO57_03265), as in step 10 of reaction sequence 2.
(8) (S)-Malate <=> L-Malyl-CoA. Reaction R01256. No gene is listed for this step.
(9) L-Malyl-CoA <=> Glyoxylate. Reaction R00473. No gene is listed for this step.
(10) Glyoxylate <=> Glycine. Reaction R00588 (MJO57_21155), as in step 2 of reaction sequence 61.

[Reaction sequence 62]
(1) L-Tyrosine <=> 3-(4-Hydroxyphenyl)pyruvate. L-Tyrosine + 2-Oxoglutarate <=> 3-(4-Hydroxyphenyl)pyruvate + L-Glutamate (R00734, EC 2.6.1.1, 2.6.1.9). Catalysed by aspartate aminotransferase: MJO57_08320, MJO57_13665; histidinol-phosphate aminotransferase: MJO57_06195, hisC.
(2) 3-(4-Hydroxyphenyl)pyruvate <=> Homogentisate. 3-(4-Hydroxyphenyl)pyruvate + Oxygen <=> Homogentisate + CO2 (R02521, EC 1.13.11.27). Catalysed by 4-hydroxyphenylpyruvate dioxygenase: hppD (MJO57_14080).
(3) Homogentisate <=> 4-Maleylacetoacetate. Homogentisate + Oxygen <=> 4-Maleylacetoacetate (R02519, EC 1.13.11.5). Catalysed by homogentisate 1,2-dioxygenase: hmgA (MJO57_23875).
(4) 4-Maleylacetoacetate <=> 4-Fumarylacetoacetate (R03181, EC 5.2.1.2). Catalysed by maleylacetoacetate isomerase: maiA (MJO57_23865).
(5) 4-Fumarylacetoacetate <=> Acetoacetate + Fumarate. Acetoacetate + Fumarate <=> 4-Fumarylacetoacetate + H2O (R01364, EC 3.7.1.2). Catalysed by fumarylacetoacetase: fahA (MJO57_23870).

[Reaction sequence 63]
(1) L-Valine <=> 3-Methyl-2-oxobutanoic acid. Reaction R01214 (MJO57_31690), as in step 5 of reaction sequence 3.
(2) 3-Methyl-2-oxobutanoic acid <=> 2-Dehydropantoate. 5,10-Methylenetetrahydrofolate + 3-Methyl-2-oxobutanoic acid + H2O <=> Tetrahydrofolate + 2-Dehydropantoate (R01226, EC 2.1.2.11). Catalysed by 3-methyl-2-oxobutanoate hydroxymethyltransferase: panB (MJO57_06080).
(3) 2-Dehydropantoate <=> (R)-Pantoate. (R)-Pantoate + NADP+ <=> 2-Dehydropantoate + NADPH + H+ (R02472, EC 1.1.1.169). Catalysed by 2-dehydropantoate 2-reductase: MJO57_04245.
(4) New starting compound: L-Aspartate <=> beta-Alanine. L-Aspartate <=> beta-Alanine + CO2 (R00489, EC 4.1.1.15). Catalysed by glutamate decarboxylase: MJO57_29645.
(5) (R)-Pantoate + beta-Alanine <=> Pantothenate. ATP + (R)-Pantoate + beta-Alanine <=> AMP + Diphosphate + Pantothenate (R02473, EC 6.3.2.1). Catalysed by pantoate--beta-alanine ligase: panC (MJO57_06085).

[Reaction sequence 64 (genes listed for only part of it)]
(1) Xanthine <=> Urate. Reaction R02103 (xdhA, xdhB), as in step 7 of reaction sequence 23.
(2) Urate <=> 5-Hydroxyisourate. Reaction R02106 or R09514. No gene is listed for this step.
(3) 5-Hydroxyisourate <=> 5-Hydroxy-2-oxo-4-ureido-2,5-dihydro-1H-imidazole-5-carboxylate. 5-Hydroxyisourate + H2O <=> 5-Hydroxy-2-oxo-4-ureido-2,5-dihydro-1H-imidazole-5-carboxylate (R06601, EC 3.5.2.17). Catalysed by 5-hydroxyisourate hydrolase: uraH (MJO57_31565).
(4) 5-Hydroxy-2-oxo-4-ureido-2,5-dihydro-1H-imidazole-5-carboxylate <=> (S)-Allantoin. 5-Hydroxy-2-oxo-4-ureido-2,5-dihydro-1H-imidazole-5-carboxylate <=> (S)-Allantoin + CO2 (R06604, EC 4.1.1.97). Catalysed by 2-oxo-4-hydroxy-4-carboxy-5-ureidoimidazoline decarboxylase: uraD (MJO57_31560).
(5) (S)-Allantoin <=> Allantoate. (S)-Allantoin + H2O <=> Allantoate (R02425, EC 3.5.2.5). Catalysed by allantoinase: puuE (MJO57_31550).
(6) Allantoate <=> Urea. Allantoate + H2O <=> (S)-Ureidoglycolate + Urea (R02422, EC 3.5.3.4). Catalysed by allantoicase: alc (MJO57_31555).

[Reaction sequence 65 (genes listed for only part of it)]
(1) Uracil <=> 5,6-Dihydrouracil. 5,6-Dihydrouracil + NAD+ <=> Uracil + NADH + H+ (R00977, EC 1.3.1.1). Catalysed by dihydropyrimidine dehydrogenase (NAD+) subunit PreT: MJO57_03050; dihydropyrimidine dehydrogenase (NAD+) subunit PreA: preA (MJO57_03055).
(2) 5,6-Dihydrouracil <=> 3-Ureidopropionate. Reaction R02269. No gene is listed for this step.
(3) 3-Ureidopropionate <=> beta-Alanine. 3-Ureidopropionate + H2O <=> beta-Alanine + CO2 + Ammonia (R00905, EC 3.5.1.6). Catalysed by beta-ureidopropionase / N-carbamoyl-L-amino-acid hydrolase: MJO57_09820.
(4) New starting compound: Thymine <=> (R)-5,6-Dihydrothymine. (R)-5,6-Dihydrothymine + NAD+ <=> Thymine + NADH + H+ (R11026, EC 1.3.1.1). Catalysed by dihydropyrimidine dehydrogenase (NAD+) subunit PreT: MJO57_03050; dihydropyrimidine dehydrogenase (NAD+) subunit PreA: preA.
(5) (R)-5,6-Dihydrothymine <=> (R)-3-Ureidoisobutyrate. Reaction R03055. No gene is listed for this step.
(6) (R)-3-Ureidoisobutyrate <=> (R)-3-Amino-2-methylpropanoate. (R)-3-Ureidoisobutyrate + H2O <=> (R)-3-Amino-2-methylpropanoate + CO2 + Ammonia (R04666, EC 3.5.1.6). Catalysed by beta-ureidopropionase / N-carbamoyl-L-amino-acid hydrolase: MJO57_09820.

[Reaction sequence 66 (genes listed for only part of it)]
(1) Sedoheptulose 7-phosphate <=> D-glycero-beta-D-manno-Heptose 7-phosphate (R05645, EC 5.3.1.28). Catalysed by D-sedoheptulose 7-phosphate isomerase: lpcA, MJO57_17210, MJO57_22595.
(2) D-glycero-beta-D-manno-Heptose 7-phosphate <=> D-glycero-beta-D-manno-Heptose 1,7-bisphosphate. ATP + D-glycero-beta-D-manno-Heptose 7-phosphate <=> ADP + D-glycero-beta-D-manno-Heptose 1,7-bisphosphate (R05646, EC 2.7.1.167). Catalysed by D-beta-D-heptose 7-phosphate kinase / D-beta-D-heptose 1-phosphate adenosyltransferase: hldE (MJO57_25200).
(3) D-glycero-beta-D-manno-Heptose 1,7-bisphosphate <=> D-glycero-beta-D-manno-Heptose 1-phosphate. D-glycero-beta-D-manno-Heptose 1,7-bisphosphate + H2O <=> D-glycero-beta-D-manno-Heptose 1-phosphate + Orthophosphate (R05647, EC 3.1.3.82). Catalysed by D-glycero-D-manno-heptose 1,7-bisphosphate phosphatase: gmhB.
(4) D-glycero-beta-D-manno-Heptose 1-phosphate <=> ADP-D-glycero-beta-D-manno-heptose. ATP + D-glycero-beta-D-manno-Heptose 1-phosphate <=> Diphosphate + ADP-D-glycero-beta-D-manno-heptose (R05644, EC 2.7.7.70). Catalysed by D-beta-D-heptose 7-phosphate kinase / D-beta-D-heptose 1-phosphate adenosyltransferase: hldE.
(5) ADP-D-glycero-beta-D-manno-heptose <=> ADP-L-glycero-beta-D-manno-heptose. Reaction R05176. No gene is listed for this step.

[Reaction sequence 67 (genes listed for only part of it)]
(1) Pimeloyl-[acyl-carrier protein] <=> 8-Amino-7-oxononanoate. Pimeloyl-[acyl-carrier protein] + L-Alanine <=> 8-Amino-7-oxononanoate + Acyl-carrier protein + CO2 (R10124, EC 2.3.1.47). Catalysed by 8-amino-7-oxononanoate synthase: bioF (MJO57_01680).
(2) New starting compound: Pimeloyl-CoA <=> 8-Amino-7-oxononanoate. Pimeloyl-CoA + L-Alanine <=> 8-Amino-7-oxononanoate + CoA + CO2 (R03210, EC 2.3.1.47). Catalysed by 8-amino-7-oxononanoate synthase: bioF.
(3) 8-Amino-7-oxononanoate <=> 7,8-Diaminononanoate. Reaction R03231. No gene is listed for this step.
(4) 7,8-Diaminononanoate <=> Dethiobiotin. ATP + 7,8-Diaminononanoate + CO2 <=> ADP + Orthophosphate + Dethiobiotin (R03182, EC 6.3.3.3). Catalysed by dethiobiotin synthetase: bioD (MJO57_01695).
(5) Dethiobiotin <=> Biotin. Dethiobiotin + Sulfur donor + 2 S-Adenosyl-L-methionine + 2 e- + 2 H+ <=> Biotin + 2 L-Methionine + 2 5'-Deoxyadenosine (R01078, EC 2.8.1.6). Catalysed by biotin synthase: bioB (MJO57_01675).

[Reaction sequence 68]
(1) Sulfate <=> Adenylyl sulfate. ATP + Sulfate <=> Diphosphate + Adenylyl sulfate (R00529, EC 2.7.7.4). Catalysed by bifunctional enzyme CysN/CysC: cysN (MJO57_08430); sulfate adenylyltransferase subunit 2: cysD (MJO57_08435).
(2) Adenylyl sulfate <=> 3'-Phosphoadenylyl sulfate. ATP + Adenylyl sulfate <=> ADP + 3'-Phosphoadenylyl sulfate (R00509, EC 2.7.1.25). Catalysed by bifunctional enzyme CysN/CysC: cysN.
(3) 3'-Phosphoadenylyl sulfate <=> Sulfite. Thioredoxin + 3'-Phosphoadenylyl sulfate <=> Thioredoxin disulfide + Sulfite + Adenosine 3',5'-bisphosphate (R02021, EC 1.8.4.8). Catalysed by phosphoadenosine phosphosulfate reductase: MJO57_19115.
(4) Sulfite <=> Hydrogen sulfide. Hydrogen sulfide + 3 NADP+ + 3 H2O <=> Sulfite + 3 NADPH + 3 H+ (R00858, EC 1.8.1.2). Catalysed by sulfite reductase (NADPH) hemoprotein beta-component: MJO57_15715.

[Reaction sequence 69 (genes listed for only part of it)]
(1) L-Arginine <=> N2-Succinyl-L-arginine. Succinyl-CoA + L-Arginine <=> CoA + N2-Succinyl-L-arginine (R00832, EC 2.3.1.109). Catalysed by arginine N-succinyltransferase: astA (MJO57_04565).
(2) N2-Succinyl-L-arginine <=> N2-Succinyl-L-ornithine. N2-Succinyl-L-arginine + 2 H2O <=> N2-Succinyl-L-ornithine + CO2 + 2 Ammonia (R04189, EC 3.5.3.23). Catalysed by succinylarginine dihydrolase: astB (MJO57_04575).
(3) N2-Succinyl-L-ornithine <=> N-Succinyl-L-glutamate 5-semialdehyde. N2-Succinyl-L-ornithine + 2-Oxoglutarate <=> N-Succinyl-L-glutamate 5-semialdehyde + L-Glutamate (R04217, EC 2.6.1.81). Catalysed by succinylornithine aminotransferase: MJO57_04415.
(4) N-Succinyl-L-glutamate 5-semialdehyde <=> N-Succinyl-L-glutamate. N-Succinyl-L-glutamate 5-semialdehyde + NAD+ + H2O <=> N-Succinyl-L-glutamate + NADH + H+ (R05049, EC 1.2.1.71). Catalysed by succinylglutamic semialdehyde dehydrogenase: astD (MJO57_04570).
(5) N-Succinyl-L-glutamate <=> L-Glutamate. Reaction R00411. No gene is listed for this step.

[Reaction sequence 70 (genes listed for only part of it)]
(1) L-Glutamate <=> 4-Aminobutanoate. L-Glutamate <=> 4-Aminobutanoate + CO2 (R00261, EC 4.1.1.15). Catalysed by glutamate decarboxylase: MJO57_29645.
(2) 4-Aminobutanoate <=> Succinate semialdehyde. Reaction R01648 or R10178. No gene is listed for this step.
(3) Succinate semialdehyde <=> Succinate. Succinate semialdehyde + NAD+ + H2O <=> Succinate + NADH + H+ (R00713, EC 1.2.1.16). Catalysed by succinate-semialdehyde dehydrogenase / glutarate-semialdehyde dehydrogenase: MJO57_10555, MJO57_19525. Alternatively: Succinate semialdehyde + NADP+ + H2O <=> Succinate + NADPH + H+ (R00714, EC 1.2.1.16, 1.2.1.79). Catalysed by succinate-semialdehyde dehydrogenase / glutarate-semialdehyde dehydrogenase: MJO57_10555, MJO57_19525.

[Reaction sequence 71]
(1) Dimethylallyl diphosphate + Isopentenyl diphosphate <=> Geranyl diphosphate. Dimethylallyl diphosphate + Isopentenyl diphosphate <=> Diphosphate + Geranyl diphosphate (R01658, EC 2.5.1.1). Catalysed by geranylgeranyl diphosphate synthase, type II: MJO57_05060.
(2) Geranyl diphosphate + Isopentenyl diphosphate <=> trans,trans-Farnesyl diphosphate. Geranyl diphosphate + Isopentenyl diphosphate <=> Diphosphate + trans,trans-Farnesyl diphosphate (R02003, EC 2.5.1.10). Catalysed by geranylgeranyl diphosphate synthase, type II: MJO57_05060.
(3) trans,trans-Farnesyl diphosphate + Isopentenyl diphosphate <=> Geranylgeranyl diphosphate. trans,trans-Farnesyl diphosphate + Isopentenyl diphosphate <=> Diphosphate + Geranylgeranyl diphosphate (R02061, EC 2.5.1.29). Catalysed by geranylgeranyl diphosphate synthase, type II: MJO57_05060.

[Reaction sequence 72 (genes listed for only part of it)]
(1) L-Methionine <=> S-Adenosyl-L-methionine. Orthophosphate + Diphosphate + S-Adenosyl-L-methionine <=> ATP + L-Methionine + H2O (R00177, EC 2.5.1.6). Catalysed by S-adenosylmethionine synthetase: metK (MJO57_00380).
(2) S-Adenosyl-L-methionine <=> S-Adenosyl-L-homocysteine. S-Adenosyl-L-methionine + DNA cytosine <=> S-Adenosyl-L-homocysteine + 5-Methylcytosine in DNA (R04858, EC 2.1.1.37). Catalysed by DNA (cytosine-5)-methyltransferase 1: MJO57_18210, MJO57_21040, MJO57_21620.
(3) S-Adenosyl-L-homocysteine <=> L-Homocysteine. S-Adenosyl-L-homocysteine + H2O <=> Adenosine + L-Homocysteine (R00192, EC 3.13.2.1). Catalysed by adenosylhomocysteinase: ahcY (MJO57_00395).
(4) L-Serine + L-Homocysteine <=> L-Cystathionine. Reaction R01290. No gene is listed for this step.

[Reaction sequence 73 (genes listed for only part of it)]
(1) D-Ribulose 5-phosphate <=> D-Arabinose 5-phosphate. D-Arabinose 5-phosphate <=> D-Ribulose 5-phosphate (R01530, EC 5.3.1.13). Catalysed by arabinose-5-phosphate isomerase: MJO57_08715, MJO57_28475.
(2) D-Arabinose 5-phosphate <=> 3-Deoxy-D-manno-octulosonate 8-phosphate. 3-Deoxy-D-manno-octulosonate 8-phosphate + Orthophosphate <=> Phosphoenolpyruvate + D-Arabinose 5-phosphate + H2O (R03254, EC 2.5.1.55). Catalysed by 2-dehydro-3-deoxyphosphooctonate aldolase (KDO 8-P synthase): kdsA (MJO57_17745).
(3) 3-Deoxy-D-manno-octulosonate 8-phosphate <=> 3-Deoxy-D-manno-octulosonate. Reaction R03350. No gene is listed for this step.
(4) 3-Deoxy-D-manno-octulosonate <=> CMP-3-deoxy-D-manno-octulosonate. CTP + 3-Deoxy-D-manno-octulosonate <=> Diphosphate + CMP-3-deoxy-D-manno-octulosonate (R03351, EC 2.7.7.38). Catalysed by 3-deoxy-manno-octulosonate cytidylyltransferase (CMP-KDO synthetase): kdsB (MJO57_19915).

[Reaction sequence 74 (genes listed for only part of it)]
(1) Tetrahydrofolate <=> 5,10-Methylenetetrahydrofolate. Reaction R00945 (MJO57_09710), as in step 1 of reaction sequence 61.
(2) 5,10-Methylenetetrahydrofolate <=> 5,10-Methenyltetrahydrofolate. 5,10-Methylenetetrahydrofolate + NADP+ <=> 5,10-Methenyltetrahydrofolate + NADPH (R01220, EC 1.5.1.5). Catalysed by methylenetetrahydrofolate dehydrogenase (NADP+) / methenyltetrahydrofolate cyclohydrolase: folD (MJO57_15535).
(3) 5,10-Methenyltetrahydrofolate <=> 10-Formyltetrahydrofolate. 5,10-Methenyltetrahydrofolate + H2O <=> 10-Formyltetrahydrofolate + H+ (R01655, EC 3.5.4.9). Catalysed by methylenetetrahydrofolate dehydrogenase (NADP+) / methenyltetrahydrofolate cyclohydrolase: folD.
(4) 10-Formyltetrahydrofolate <=> Tetrahydrofolate. Reaction R00943. No gene is listed for this step.

[Reaction sequence 75 (genes listed for only part of it)]
(1) L-Histidine <=> Urocanate. L-Histidine <=> Urocanate + Ammonia (R01168, EC 4.3.1.3). Catalysed by histidine ammonia-lyase: hutH (MJO57_04985).
(2) Urocanate <=> 4-Imidazolone-5-propanoate. 4-Imidazolone-5-propanoate <=> Urocanate + H2O (R02914, EC 4.2.1.49). Catalysed by urocanate hydratase: MJO57_04990.
(3) 4-Imidazolone-5-propanoate <=> N-Formimino-L-glutamate. 4-Imidazolone-5-propanoate + H2O <=> N-Formimino-L-glutamate (R02288, EC 3.5.2.7). Catalysed by imidazolonepropionase: hutI (MJO57_05000).
(4) N-Formimino-L-glutamate <=> N-Formyl-L-glutamate. Reaction R02286. No gene is listed for this step.
(5) N-Formyl-L-glutamate <=> L-Glutamate. Reaction R00525. No gene is listed for this step.

[Reaction sequence 76 (genes listed for only part of it)]
(1) Pyruvate <=> (R)-2-Methylmalate. Reaction R07399. No gene is listed for this step.
(2) (R)-2-Methylmalate <=> 2-Methylmaleate. (R)-2-Methylmalate <=> 2-Methylmaleate + H2O (R03896, EC 4.2.1.35). Catalysed by 3-isopropylmalate/(R)-2-methylmalate dehydratase large subunit: leuC; 3-isopropylmalate/(R)-2-methylmalate dehydratase small subunit: leuD.
(3) 2-Methylmaleate <=> D-erythro-3-Methylmalate. 2-Methylmaleate + H2O <=> D-erythro-3-Methylmalate (R03898, EC 4.2.1.35). Catalysed by 3-isopropylmalate/(R)-2-methylmalate dehydratase large subunit: leuC; 3-isopropylmalate/(R)-2-methylmalate dehydratase small subunit: leuD.
(4) D-erythro-3-Methylmalate <=> 2-Oxobutanoate. 2-Oxobutanoate + CO2 + NADH + H+ <=> D-erythro-3-Methylmalate + NAD+ (R00994, EC 1.1.1.85). Catalysed by 3-isopropylmalate dehydrogenase: leuB.

[Reaction sequence 77 (genes listed for only part of it)]
(1) Glycine + Lipoylprotein <=> [Protein]-S8-aminomethyldihydrolipoyllysine + CO2. Reaction R03425. No gene is listed for this step.
(2) [Protein]-S8-aminomethyldihydrolipoyllysine + Tetrahydrofolate <=> Dihydrolipoylprotein + 5,10-Methylenetetrahydrofolate + Ammonia (R04125, EC 2.1.2.10). Catalysed by glycine cleavage system T protein (aminomethyltransferase): gcvT (MJO57_16775).
(3) Dihydrolipoylprotein <=> Lipoylprotein. Dihydrolipoylprotein + NAD+ <=> Lipoylprotein + NADH + H+ (R03815, EC 1.8.1.4). Catalysed by dihydrolipoyl dehydrogenase: lpdA.
(4) From the substrate of step 2: Glycine + Tetrahydrofolate <=> Ammonia + 5,10-Methylenetetrahydrofolate. Glycine + Tetrahydrofolate + NAD+ <=> 5,10-Methylenetetrahydrofolate + Ammonia + CO2 + NADH + H+ (R01221, EC 1.4.1.27). Catalysed by dihydrolipoyl dehydrogenase: lpdA; glycine cleavage system T protein (aminomethyltransferase): gcvT; glycine cleavage system H protein: gcvH (MJO57_30540).

[Reaction sequence 78 (genes listed for only part of it)]
(1) 5-(2-Hydroxyethyl)-4-methylthiazole <=> 4-Methyl-5-(2-phosphooxyethyl)thiazole. Reaction R04448. No gene is listed for this step.
(2) New starting compound: 4-Amino-5-hydroxymethyl-2-methylpyrimidine <=> 4-Amino-2-methyl-5-(phosphooxymethyl)pyrimidine. ATP + 4-Amino-5-hydroxymethyl-2-methylpyrimidine <=> ADP + 4-Amino-2-methyl-5-(phosphooxymethyl)pyrimidine (R03471, EC 2.7.1.49). Catalysed by hydroxymethylpyrimidine/phosphomethylpyrimidine kinase: thiD.
(3) 4-Amino-2-methyl-5-(phosphooxymethyl)pyrimidine <=> 4-Amino-5-hydroxymethyl-2-methylpyrimidine diphosphate. Reaction R04509 (thiD), as in step 7 of reaction sequence 57.
(4) 4-Amino-5-hydroxymethyl-2-methylpyrimidine diphosphate + 4-Methyl-5-(2-phosphooxyethyl)thiazole <=> Thiamin monophosphate. 4-Amino-5-hydroxymethyl-2-methylpyrimidine diphosphate + 4-Methyl-5-(2-phosphooxyethyl)thiazole <=> Diphosphate + Thiamin monophosphate (R03223, EC 2.5.1.3). Catalysed by thiamine-phosphate pyrophosphorylase: thiE.

[Reaction sequence 79 (genes listed for only part of it)]
(1) Chorismate <=> Prephenate (R01715, EC 5.4.99.5). Catalysed by chorismate mutase / prephenate dehydratase: pheA (MJO57_13620).
(2) Prephenate <=> L-Arogenate. Reaction R01731. No gene is listed for this step.
(3) L-Arogenate <=> L-Tyrosine. L-Arogenate + NAD+ <=> L-Tyrosine + CO2 + NADH + H+ (R00732, EC 1.3.1.43). Catalysed by cyclohexadieny/prephenate dehydrogenase / 3-phosphoshikimate 1-carboxyvinyltransferase: MJO57_13630.

[Reaction sequence 80 (genes listed for only part of it)]
(1) beta-D-Glucose 6-phosphate <=> D-Glucono-1,5-lactone 6-phosphate. Reaction R02736. No gene is listed for this step.
(2) D-Glucono-1,5-lactone 6-phosphate <=> 6-Phospho-D-gluconate. Reaction R02035. No gene is listed for this step.
(3) 6-Phospho-D-gluconate <=> 2-Dehydro-3-deoxy-6-phospho-D-gluconate. 6-Phospho-D-gluconate <=> 2-Dehydro-3-deoxy-6-phospho-D-gluconate + H2O (R02036, EC 4.2.1.12). Catalysed by phosphogluconate dehydratase: edd (MJO57_22625).
(4) 2-Dehydro-3-deoxy-6-phospho-D-gluconate <=> D-Glyceraldehyde 3-phosphate + Pyruvate (R05605, EC 4.1.2.14). Catalysed by 2-dehydro-3-deoxyphosphogluconate aldolase / (4S)-4-hydroxy-2-oxoglutarate aldolase: MJO57_22620.

[Reaction sequence 81]
(1) Starch <=> D-Glucose 1-phosphate. Starch + Orthophosphate <=> Amylose + D-Glucose 1-phosphate (R02111, EC 2.4.1.1). Catalysed by glycogen phosphorylase: glgP (MJO57_03585), MJO57_10150; 4-alpha-glucanotransferase: malQ (MJO57_03690), malQ (MJO57_10120).
(2) D-Glucose 1-phosphate <=> D-Glucose 6-phosphate (R08639, EC 5.4.2.2). Catalysed by phosphoglucomutase: pgm (MJO57_10170).

[Reaction sequence 82 (genes listed for only part of it)]
(1) D-Mannose <=> D-Mannose 6-phosphate. Reaction R01326. No gene is listed for this step.
(2) D-Mannose 6-phosphate <=> D-Mannose 1-phosphate (R01818, EC 5.4.2.8). Catalysed by phosphomannomutase: MJO57_06550, MJO57_27170.
(3) D-Mannose 1-phosphate <=> GDP-mannose. GTP + D-Mannose 1-phosphate <=> Diphosphate + GDP-mannose (R00885, EC 2.7.7.13). Catalysed by mannose-1-phosphate guanylyltransferase: MJO57_27165.

Name of this pathway: Metabolic pathways - Endozoicomonas sp. SCSIO W0465
KEGG pathway enw01100
